KBase model GCF_000017005.1, a genome-scale metabolic model of Streptococcus gordonii str. Challis substr. CH1: subsystems with one or two reactions
The model file names no subsystems; reactions are grouped by the subsystem or pathway that their identifiers have in BiGG, VMH, KEGG or MetaCyc, so a group may be only a fragment of its pathway.

- H2O + Isochorismate -> Pyruvate + 2,3-Dihydroxy-2,3-dihydrobenzoate in the cytosol. Isochorismate pyruvate-hydrolase (EC 3.3.2.1), encoded by SGO_RS02225.
Subsystem: Biosynthesis of siderophore group nonribosomal peptides

- S-Ribosylhomocysteine -> Homocysteine + 4-5-dihydroxy-2-3-pentanedione in the cytosol. S-ribosylhomocysteine lyase (EC 4.4.1.21), encoded by SGO_RS02915.
Subsystem: S-adenosyl-L-methionine cycle I

- H2O + PPi -> 2 Phosphate + H+ in the cytosol. diphosphate phosphohydrolase (EC 3.6.1.1), encoded by SGO_RS08075.
Subsystem: (aminomethyl)phosphonate degradation

- H2S2O3 + O-Acetyl-L-serine + trdrd -> Acetate + H+ + Sulfite + L-Cysteine + trdox in the cytosol. O3-acetyl-L-serine:thiosulfate 2-amino-2-carboxyethyltransferase (reducing, L-cysteine-forming) (EC 2.5.1.47, 2.5.1.49), encoded by SGO_RS02985.
Subsystem: Cysteine Metabolism

- ATP + Acetate <-> ADP + Acetylphosphate in the cytosol. ATP:acetate phosphotransferase (EC 2.7.2.1, 2.7.2.15), encoded by SGO_RS09380.
- Phosphate + Acetyl-CoA <-> CoA + Acetylphosphate in the cytosol. acetyl-CoA:phosphate acetyltransferase (EC 2.3.1.8), encoded by SGO_RS05985.
Subsystem: Taurine and hypotaurine metabolism

- H2O [cytosol] -> H2O [extracellular space]. H2Ot5, no gene assigned.
Subsystem: Transport, Vacuolar

- H2O + Inositol 1-phosphate -> Phosphate + L-Inositol in the cytosol. 1D-myo-Inositol 1-phosphate phosphohydrolase (EC 3.1.3.25), encoded by SGO_RS05170.
- H2O + Inositol 4-phosphate -> Phosphate + L-Inositol in the cytosol. 1D-myo-Inositol 4-phosphate phosphohydrolase (EC 3.1.3.25), encoded by SGO_RS05170.
Subsystem: Inositol phosphate metabolism

- S-Dihydroorotate + Menaquinone 8 -> Orotate + Menaquinol 8 in the cytosol. dihydroorotic acid (menaquinone-8) (EC 1.3.3.1), encoded by SGO_RS06165 and SGO_RS01365 and SGO_RS06170.
Subsystem: Purine and Pyrimidine Biosynthesis

- ATP + D-fructose-1-phosphate <-> ADP + H+ + D-fructose-1,6-bisphosphate in the cytosol. ATP:D-fructose-1-phosphate 6-phosphotransferase (EC 2.7.1.56), encoded by SGO_RS07435 and SGO_RS07470 and SGO_RS05460.
- D-fructose-1-phosphate <-> Glycerone-phosphate + D-Glyceraldehyde in the cytosol. D-Fructose 1-phosphate D-glyceraldehyde-3-phosphate-lyase (EC 4.1.2.13), encoded by SGO_RS08555.
Subsystem: Fructose and mannose metabolism

- NAD + CoA + Acetaldehyde <-> NADH + Acetyl-CoA + H+ in the cytosol. acetaldehyde:NAD+ oxidoreductase (CoA-acetylating) (EC 1.2.1.10), encoded by SGO_RS00565.
- 2-Oxoglutarate + L-Phenylalanine <-> L-Glutamate + Phenylpyruvate in the cytosol. L-Phenylalanine:2-oxoglutarate aminotransferase (EC 2.6.1.1, 2.6.1.5, 2.6.1.57), encoded by SGO_RS00145 or SGO_RS06920.
Subsystem: Phenylalanine metabolism

- L-Lactate + Ubiquinone-8 -> Pyruvate + Ubiquinol-8 in the cytosol. lactate oxidation (EC 1.1.2.3), encoded by SGO_RS06050 and SGO_RS06710.
- L-Lactate + Menaquinone 8 -> Pyruvate + Menaquinol 8 in the cytosol. L-Lactate dehydrogenase (menaquinone) (EC 1.1.2.3), encoded by SGO_RS06050 and SGO_RS06710.
Subsystem: Oxidative Phosphorylation

- Glycerol [cytosol] <-> Glycerol [extracellular space]. glycerol transport in/out via diffusion reversible, encoded by SGO_RS03100.
Subsystem: glycerol degradation I

- Glycerol-3-phosphate + strcoa -> CoA + 1-octadecanoyl-sn-glycerol 3-phosphate in the cytosol. acyl-CoA:sn-glycerol-3-phosphate 1-O-acyltransferase (EC 2.3.1.15), encoded by SGO_RS06120 and SGO_RS00155.
Subsystem: superpathway of phospholipid biosynthesis I (bacteria)

- Sedoheptulose 1,7-bisphosphate <-> Glycerone-phosphate + D-Erythrose4-phosphate in the cytosol. Sedoheptulose 1,7-bisphosphate D-glyceraldehyde-3-phosphate-lyase (EC 4.1.2.-, 4.1.2.13), encoded by SGO_RS08555.
- Phosphate + D-fructose-6-phosphate -> H2O + Acetylphosphate + D-Erythrose4-phosphate in the cytosol. D-fructose-6-phosphate D-erythrose-4-phosphate-lyase (adding phosphate; acetyl-phosphate-forming) (EC 4.1.2.22), encoded by SGO_RS01535.
Subsystem: Carbon fixation in photosynthetic organisms

- ATP + NH3 + Undecaprenyl-diphospho-N-acetylmuramoyl-(N-acetylglucosamine)-L-alanyl-D-glutamyl-L-lysyl-D-alanyl-D-alanine -> ADP + Phosphate + H+ + Undecaprenyl-diphospho-N-acetylmuramoyl-(N-acetylglucosamine)-L-alanyl-D-glutaminyl-L-lysyl-D-alanyl-D-alanine in the cytosol. Undecaprenyl-diphospho-N-acetylmuramoyl-(N-acetylglucosamine)- (EC 6.3.1.2), encoded by SGO_RS01055.
Subsystem: Peptidoglycan Metabolism

- H2O + Acetyl-CoA + Acetoacetyl-CoA -> CoA + H+ + HMG-CoA in the cytosol. acetyl-CoA:acetoacetyl-CoA C-acetyltransferase (thioester-hydrolysing, carboxymethyl-forming) (EC 2.3.3.10, 4.1.3.5), encoded by SGO_RS01205.
Subsystem: Synthesis and degradation of ketone bodies

- UTP + Glucose-1-phosphate <-> PPi + UDP-glucose in the cytosol. UTP:alpha-D-glucose-1-phosphate uridylyltransferase (EC 2.7.7.9), encoded by SGO_RS00805.
- NADP + L-Lyxitol <-> NADPH + H+ + L-Arabinose in the cytosol. L-Arabitol:NADP+ 1-oxidoreductase (EC 1.1.1.21), encoded by SGO_RS02725.
Subsystem: Pentose and glucuronate interconversions

- NAD + BDOH <-> NADH + H+ + ACTN in the cytosol. (R,R)-Butane-2,3-diol:NAD+ oxidoreductase (EC 1.1.1.4), encoded by SGO_RS05385 or SGO_RS02180.
- NAD + ACTN <-> NADH + H+ + DTYL in the cytosol. Acetoin:NAD+ oxidoreductase (EC 1.1.1.-, 1.1.1.304, 1.1.1.5), encoded by SGO_RS05385.
Subsystem: Butanoate metabolism

- ATP + Lipoate <-> PPi + Lipoyl-AMP in the cytosol. ATP:lipoate adenylyltransferase (EC 2.7.7.63), encoded by SGO_RS05550.
Subsystem: Lipoic acid metabolism

- 2 H+ + 2 O2- -> O2 + H2O2 in the cytosol. Superoxide:superoxide oxidoreductase (EC 1.15.1.1), encoded by SGO_RS07835.
Subsystem: superoxide radicals degradation

- H2O + GTP -> Formate + H+ + 7,8-Dihydroneopterin 3'-triphosphate in the cytosol. GTP 7,8-8,9-dihydrolase (EC 3.5.4.16), encoded by SGO_RS09215.
- 1-4-Dihydroxy-2-naphthoate + Farnesylfarnesylgeraniol -> CO2 + PPi + 2-Demethylmenaquinol 8 in the cytosol. 1,4-dihydroxy-2-naphthoate octaprenyltransferase (EC 2.5.1.74), no gene assigned.
Subsystem: superpathway of chorismate metabolism

- 2-Oxo-6-aminocaproate -> H2O + H+ + delta1-Piperideine-2-carboxylate in the cytosol. 6-Amino-2-oxohexanoate cyclation, no gene assigned.
- NADH + H+ + Crotonyl-CoA -> NAD + Butyryl-CoA in the cytosol. Butanoyl-CoA:(acceptor) 2,3-oxidoreductase (EC 1.3.1.44, 1.3.8.1), encoded by SGO_RS08260.
Subsystem: Lysine degradation

- H+ + H2CO3 <-> H2O + CO2 in the cytosol. carbonate hydro-lyase (carbon-dioxide-forming) (EC 4.2.1.1), encoded by SGO_RS00855.
Subsystem: Nitrogen metabolism

- Isopentenyldiphosphate + Farnesyldiphosphate -> PPi + H+ + trans,trans,cis-Geranylgeranyl diphosphate in the cytosol. Farnesyl diphosphate:Isopentenyl diphosphate farnesyl cistransferase (EC 2.5.1.-), encoded by SGO_RS09080.
Subsystem: rubber biosynthesis

- NADH + H+ + (2E)-Hexadecenoyl-CoA -> NAD + Palmitoyl-CoA in the cytosol. acyl-CoA dehydrogenase (hexadecanoyl-CoA), encoded by SGO_RS08260.
Subsystem: Lipids

- NAD + 6-Phospho-D-gluconate <-> NADH + CO2 + D-Ribulose5-phosphate in the cytosol. rxn11040 (EC 1.1.1.343, 1.1.1.44), encoded by SGO_RS02485.
Subsystem: heterolactic fermentation

- ADP [cytosol] + Phosphate [cytosol] + 4 H+ [extracellular space] <-> H2O [cytosol] + ATP [cytosol] + 3 H+ [cytosol]. F(1)-ATPase (EC 3.6.3.14, 7.1.2.2), encoded by SGO_RS07550 and SGO_RS07560 and SGO_RS07555 and SGO_RS07565 and SGO_RS07570.
Subsystem: ATP biosynthesis

- H2O + Salicin-6P -> D-glucose-6-phosphate + Saligenin in the cytosol. 6-phospho-beta-glucosidase, encoded by SGO_RS01465 and SGO_RS07750 and SGO_RS01405.
Subsystem: Carbohydrates and related molecules

- L-Alanine <-> D-Alanine in the cytosol. alanine racemase (EC 5.1.1.1), encoded by SGO_RS02085.
- ATP + 2 D-Alanine -> ADP + Phosphate + H+ + Ala-Ala in the cytosol. D-AlanineD-Alanine ligase (ADP-forming) (EC 6.3.2.4), no gene assigned.
Subsystem: D-Alanine metabolism

- NAD + CoA + ACTN <-> NADH + Acetyl-CoA + H+ + Acetaldehyde in the cytosol. acetyl-CoA:acetoin O-acetyltransferase (EC 2.3.1.190), encoded by SGO_RS05555 and SGO_RS05560 and SGO_RS05565 and SGO_RS05570.
Subsystem: acetoin degradation

- UDP-N-acetylglucosamine + Undecaprenylphosphate <-> UMP + Undecaprenyl diphospho N-acetyl-glucosamine in the cytosol. UDP-N-acetyl-D-glucosamine:undecaprenyl-phosphate N-acetyl-D-glucosamine phosphotransferase (EC 2.7.8.33), encoded by SGO_RS08445.
Subsystem: enterobacterial common antigen biosynthesis

- H2O + 2-Phosphoglycolate -> Phosphate + Glycolate in the cytosol. 2-Phosphoglycolate phosphohydrolase (EC 3.1.3.18), encoded by SGO_RS09730.
- CO2 + Glycolaldehyde -> H+ + Hydroxypyruvate in the cytosol. hydroxypyruvate carboxy-lyase (glycolaldehyde-forming) (EC 4.1.1.40), no gene assigned.
Subsystem: Glyoxylate and dicarboxylate metabolism

- Phosphate [extracellular space] + 3 Na+ [extracellular space] <-> Phosphate [cytosol] + 3 Na+ [cytosol]. phosphate transport in/out via three Na+ symporter (EC 2.A.58.-.-), encoded by SGO_RS02710.
- Ca2+ [extracellular space] + H+ [cytosol] -> Ca2+ [cytosol] + H+ [extracellular space]. calcium transport in/out via proton antiporter (EC 2.A.19.-.-), no gene assigned.
Subsystem: Transport, extracellular

- NADH + H+ + (2E)-Hexenoyl-CoA -> NAD + Hexanoyl-CoA in the cytosol. trans-2-hexenoyl-CoA  reductase (NAD+) (EC 1.3.1.44), encoded by SGO_RS08260.
Subsystem: pyruvate fermentation to hexanol (engineered)

- Succinate + H+ + Cystathionine <-> L-Cysteine + O-Succinyl-L-homoserine in the cytosol. O-Succinyl-L-homoserine succinate-lyase (adding cysteine) (EC 2.5.1.48), encoded by SGO_RS08015.
Subsystem: Methionine and cysteine metabolism

- H+ [extracellular space] + K+ [cytosol] <-> H+ [cytosol] + K+ [extracellular space]. potassium transport out via proton antiport (EC 2.A.37.-.-), encoded by (SGO_RS08175 and SGO_RS06475) or (SGO_RS08170 and SGO_RS06470).
Subsystem: Channel-type facilitator

- AMP + Triphosphate <-> ADP + PPi in the cytosol. adenylate kinase (Inorganic triphosphate), encoded by SGO_RS09615.
Subsystem: Nucleotide Metabolism

- S-Dihydroorotate + Ubiquinone-8 -> Orotate + Ubiquinol-8 in the cytosol. (S)-dihydroorotate:quinone oxidoreductase (EC 1.3.3.1, 1.3.5.2), encoded by SGO_RS06165 and SGO_RS01365 and SGO_RS06170.
Subsystem: superpathway of histidine, purine, and pyrimidine biosynthesis

- ATP + Sedoheptulose7-phosphate <-> ADP + H+ + Sedoheptulose 1,7-bisphosphate in the cytosol. ATP:Sedoheptulose 7-phosphate 1-phosphotransferase (EC 2.7.1.11), encoded by SGO_RS06575.
Subsystem: sedoheptulose bisphosphate bypass

- H2O + 3-oxoadipate-enol-lactone -> H+ + 3-Oxoadipate in the cytosol. 4-Carboxymethylbut-3-en-4-olide enol-lactonohydrolase (EC 3.1.1.24), encoded by SGO_RS04410.
- 2-Hydroxymuconate -> 4-Oxalocrotonate in the cytosol. 4-oxalocrotonate tautomerase (EC 5.3.2.-, 5.3.2.6), encoded by SGO_RS05690.
Subsystem: Benzoate degradation

- NADP + D-glucose-6-phosphate <-> NADPH + H+ + 6-phospho-D-glucono-1-5-lactone in the cytosol. D-glucose-6-phosphate:NADP+ 1-oxidoreductase (EC 1.1.1.363, 1.1.1.49), encoded by SGO_RS03870.
Subsystem: pentose phosphate pathway (oxidative branch) I

- Phosphoenolpyruvate [cytosol] + CELB [extracellular space] <-> Pyruvate [cytosol] + cellobiose 6-phoshate [cytosol]. cellobiose transport via PEP:Pyr PTS, encoded by (SGO_RS08050 and SGO_RS08070 and SGO_RS08060 and SGO_RS08785 and SGO_RS07720 and SGO_RS08775 and SGO_RS07730) or (SGO_RS08055 and SGO_RS08780 and SGO_RS07740).
Subsystem: Transport, periplasmatic

- NAD + CoA + 4MOP -> NADH + CO2 + Isovaleryl-CoA in the cytosol. 4-methyl-2-oxopentanoate:NAD+ oxidoreductase (CoA-mehtylpropanoylating) (EC 1.2.1.25), no gene assigned.
Subsystem: L-leucine degradation I

- L-Aspartate + H+ -> CO2 + beta-Alanine in the cytosol. L-aspartate 1-carboxy-lyase (beta-alanine-forming) (EC 4.1.1.11, 4.1.1.15), no gene assigned.
- ATP + beta-Alanine + Pantoate -> PPi + AMP + 2 H+ + PAN in the cytosol. (R)-Pantoate:beta-alanine ligase (AMP-forming) (EC 6.3.2.1), no gene assigned.
Subsystem: beta-Alanine metabolism

- Isopentenyldiphosphate + all-trans-Hexaprenyl diphosphate -> PPi + H+ + all-trans-Heptaprenyl diphosphate in the cytosol. trans-hexaprenyltranstransferase (EC 2.5.1.-, 2.5.1.30), no gene assigned.
Subsystem: Teichoic acid biosynthesis

- NAD + 2-Isopropylmalate -> NADH + CO2 + 4MOP in the cytosol. 3-isopropylmalate dehydrogenase, no gene assigned.
Subsystem: Valine, leucine, and isoleucine metabolism

- 16 NADPH + 15 H+ + Acetoacetyl-ACP + 7 Malonyl-acyl-carrierprotein- -> 8 H2O + 16 NADP + 7 CO2 + 7 ACP + Octadecanoyl-ACP in the cytosol. Fatty acid biosynthesis (n-C18:0), no gene assigned.
Subsystem: Fatty acid synthesis

- UDP-N-acetyl-D-mannosamine + Undecaprenyl diphospho N-acetyl-glucosamine -> UDP + N-Acetyl-beta-D-mannosaminyl-1,4-N-acetyl-D- glucosaminyldiphosphoundecaprenol in the cytosol. UDP-N-acetyl-D-mannosamine:N-acetyl-beta-D-glucosaminyldiphosphoundecaprenol beta-1,4-N-acetylmannosaminyltransferase (EC 2.4.1.187), no gene assigned.
Subsystem: poly(ribitol phosphate) wall teichoic acid biosynthesis I (B. subtilis)

- Pyruvate + L-Aspartate4-semialdehyde -> 2 H2O + H+ + Dihydrodipicolinate in the cytosol. L-Aspartate-4-semialdehyde hydro-lyase (adding pyruvate and cyclizing) (EC 4.2.1.52), no gene assigned.
Subsystem: L-lysine biosynthesis I

- NAD + CoA + 3MOP -> NADH + CO2 + 2-Methylbutyryl-CoA in the cytosol. (S)-3-methyl-2-oxopentanoate:NAD+ 2-oxidoreductase (CoA-methylbutanoylating) (EC 1.2.1.-, 1.2.1.25), no gene assigned.
Subsystem: L-isoleucine degradation I

- Fumarate + 2-Demethylmenaquinol 8 -> Succinate + 2-Demethylmenaquinone 8 in the cytosol. fumarate reductase (EC 1.3.99.1), no gene assigned.
Subsystem: Citric Acid Cycle